Reactions with no subsystem in an organism or community that the file does not name (part 186 of 453)
Subsystem of ATLASmodel_new (apachecolab/GEM-Generation-Pipeline), a genome-scale metabolic model of an organism or community that the file does not name. It holds 133845 reactions.

47005. R45613
   di-trans,poly-cis-Undecaprenyl diphosphate + beta-D-Galactosyl-(1->4)-N-acetyl-beta-D-glucosaminyl-(1->3)-beta-D-galactosyl-(1->4)-beta-D-glucosyl-(1<->1)-ceramide <=> alpha-D-Galactosyl-diphosphoundecaprenol + N-Acetyl-beta-D-glucosaminyl-(1->3)-beta-D-galactosyl-(1->4)-beta-D-glucosyl-(1<->1)-ceramide

47006. R45480
   di-trans,poly-cis-Undecaprenyl diphosphate + Pelargonidin 3-O-sophoroside <=> alpha-D-Galactosyl-diphosphoundecaprenol + Pelargonidin 3-O-glucoside

47007. R45481
   di-trans,poly-cis-Undecaprenyl diphosphate + Cyanidin 3-O-sophoroside <=> alpha-D-Galactosyl-diphosphoundecaprenol + Chrysanthemin

47008. R45482
   di-trans,poly-cis-Undecaprenyl diphosphate + Delphinidin 3-O-sophoroside <=> alpha-D-Galactosyl-diphosphoundecaprenol + Delphinidin 3-O-glucoside

47009. R45484
   di-trans,poly-cis-Undecaprenyl diphosphate + Delphinidin 3,5,3'-triglucoside <=> alpha-D-Galactosyl-diphosphoundecaprenol + Delphin

47010. R87630
   Zeatin + Delphinidin 5-O-beta-D-glucoside 3-O-beta-D-sambubioside <=> O-beta-D-Xylosylzeatin + Delphin

47011. R92769
   beta-D-Galactoside + Delphinidin 5-O-beta-D-glucoside 3-O-beta-D-sambubioside <=> 6-O-(beta-D-Xylopyranosyl)-beta-D-glucopyranoside + Delphin

47012. R97041
   Tropomyosin + Delphinidin 5-O-beta-D-glucoside 3-O-beta-D-sambubioside <=> D-Xylosylprotein + Delphin

47013. R97410
   Prunasin + Delphinidin 5-O-beta-D-glucoside 3-O-beta-D-sambubioside <=> Vicianin + Delphin

47014. R106792
   Cycasin + Delphinidin 5-O-beta-D-glucoside 3-O-beta-D-sambubioside <=> Macrozamin + Delphin

47015. R128515
   H2O + Delphin <=> D-Glucose + Delphinidin 3-O-glucoside

47016. R46020
   Orthophosphate + 2(alpha-D-Mannosyl)-D-glycerate <=> D-Glucose + 2-Phospho-D-glycerate

47017. R46021
   Orthophosphate + 2-(alpha-D-Mannosyl)-3-phosphoglycerate <=> D-Glucose + 2,3-Bisphospho-D-glycerate

47018. R46480
   Orthophosphate + 2-O-[2-O-(alpha-D-Mannopyranosyl)-alpha-D-glucopyranosyl]-3-phospho-D-glycerate <=> 2,3-Bisphospho-D-glycerate + Sophorose

47019. R60060
   ATP + 3-Phospho-D-glycerate <=> ADP + 2,3-Bisphospho-D-glycerate

47020. R60548
   Diphosphate + 3-(ADP)-2-phosphoglycerate <=> ATP + 2,3-Bisphospho-D-glycerate

47021. R60648
   ADP + 3-(ADP)-2-phosphoglycerate <=> 2,3-Bisphospho-D-glycerate + P1,P2-Bis(5'-adenosyl) triphosphate

47022. R60649
   ADP + 3-(ADP)-2-phosphoglycerate <=> 2,3-Bisphospho-D-glycerate + P1,P3-Bis(5'-adenosyl) triphosphate

47023. R61939
   2,3-Bisphospho-D-glycerate + P1,P6-Bis(5'-adenosyl)hexaphosphate <=> 3-(ADP)-2-phosphoglycerate + Adenosine 5'-pentaphosphate

47024. R60701
   Diphosphate + Adenosine 5'-pentaphosphate <=> Polyphosphate + Adenosine tetraphosphate

47025. R60676
   ATP + Deoxynucleoside triphosphate <=> Adenosine tetraphosphate + Deoxynucleoside diphosphate

47026. R60679
   ATP + GTP <=> GDP + Adenosine tetraphosphate

47027. R60680
   ATP + CTP <=> CDP + Adenosine tetraphosphate

47028. R44137
   CDP + 3-beta-D-Galactosyl-sn-glycerol <=> Glycerol + CDP-glucose

47029. R43022
   ADP + 3-beta-D-Galactosyl-sn-glycerol <=> Glycerol + ADP-glucose

47030. R43690
   GDP-mannose + Glycerol <=> GDP + 3-beta-D-Galactosyl-sn-glycerol

47031. R39278
   1-Alkyl-sn-glycero-3-phosphate + 2-Acyl-3-O-(beta-D-galactosyl)-sn-glycerol <=> 3-beta-D-Galactosyl-sn-glycerol + 2-Acyl-1-alkyl-sn-glycero-3-phosphate

47032. R39428
   2-Acyl-3-O-(beta-D-galactosyl)-sn-glycerol + Monolysocardiolipin <=> 3-beta-D-Galactosyl-sn-glycerol + Cardiolipin

47033. R39429
   2-Acyl-3-O-(beta-D-galactosyl)-sn-glycerol + 1-Alkyl-sn-glycero-3-phosphoethanolamine <=> 1-Alkyl-2-acylglycerophosphoethanolamine + 3-beta-D-Galactosyl-sn-glycerol

47034. R39075
   1,2-Diacyl-3-beta-D-galactosyl-sn-glycerol + 1-Alkyl-2-acylglycerophosphoethanolamine <=> 1-Alkyl-sn-glycero-3-phosphoethanolamine + Acyl1-monogalactosyl-diacylglycerol

47035. R39277
   1-Alkyl-sn-glycero-3-phosphate + 1-Alkyl-2-acylglycerophosphoethanolamine <=> 1-Alkyl-sn-glycero-3-phosphoethanolamine + 2-Acyl-1-alkyl-sn-glycero-3-phosphate

47036. R39474
   1-Organyl-2-lyso-sn-glycero-3-phosphocholine + 1-Alkyl-2-arachidonyl-sn-glycero-3-phosphoethanolamine <=> 1-Alkyl-sn-glycero-3-phosphoethanolamine + 1-Alkyl-2-arachidonyl-sn-glycero-3-phosphocholine

47037. R39476
   1-Organyl-2-lyso-sn-glycero-3-phosphocholine + 1-Alkyl-2-acylglycerophosphoethanolamine <=> 1-Alkyl-sn-glycero-3-phosphoethanolamine + 1-Radyl-2-acyl-sn-glycero-3-phosphocholine

47038. R39758
   1-Alkyl-2-acylglycerophosphoethanolamine + Monolysocardiolipin <=> 1-Alkyl-sn-glycero-3-phosphoethanolamine + Cardiolipin

47039. R39759
   1-Alkyl-2-acylglycerophosphoethanolamine + 1-(1-Alkenyl)-sn-glycero-3-phosphoethanolamine <=> 1-Alkyl-sn-glycero-3-phosphoethanolamine + O-1-Alk-1-enyl-2-acyl-sn-glycero-3-phosphoethanolamine

47040. R40566
   1-Alkyl-2-acylglycerophosphoethanolamine + Tricalcium phosphate <=> Orthophosphate + Acyl phosphate + 1-Alkyl-sn-glycero-3-phosphoethanolamine

47041. R40558
   2-Acyl-sn-glycero-3-phosphocholine + Tricalcium phosphate <=> Orthophosphate + sn-Glycero-3-phosphocholine + Acyl phosphate

47042. R40560
   2-Acyl-3-O-(beta-D-galactosyl)-sn-glycerol + Tricalcium phosphate <=> Orthophosphate + Acyl phosphate + 3-beta-D-Galactosyl-sn-glycerol

47043. R40561
   1-O-Alkyl-2-acetyl-3-acyl-sn-glycerol + Tricalcium phosphate <=> Orthophosphate + Acyl phosphate + 1-Alkyl-2-acetyl-sn-glycerol

47044. R40565
   1-Acyl-sn-glycero-3-phosphoethanolamine + Tricalcium phosphate <=> Orthophosphate + sn-Glycero-3-phosphoethanolamine + Acyl phosphate

47045. R67837
   CMP + sn-Glycero-3-phosphoethanolamine <=> Glycerol + CDP-ethanolamine

47046. R44610
   dTDP + 3-beta-D-Galactosyl-sn-glycerol <=> Glycerol + dTDP-glucose

47047. R44774
   Glycerol + dTDP-glucose <=> dTDP + 2-(beta-D-Glucosyl)-sn-glycerol

47048. R44358
   dTDP + trans-Crocetin (beta-D-glucosyl) (beta-D-gentibiosyl) ester <=> dTDP-glucose + beta-D-Gentiobiosyl crocetin

47049. R45487
   di-trans,poly-cis-Undecaprenyl diphosphate + trans-Crocetin (beta-D-glucosyl) (beta-D-gentibiosyl) ester <=> alpha-D-Galactosyl-diphosphoundecaprenol + beta-D-Gentiobiosyl crocetin

47050. R69944
   Sucrose + beta-D-Gentiobiosyl crocetin <=> 6F-alpha-D-Galactosylsucrose + beta-D-Glucosyl crocetin

47051. R69945
   Sucrose + beta-D-Gentiobiosyl crocetin <=> Raffinose + beta-D-Glucosyl crocetin

47052. R71018
   sn-Glycerol 3-phosphate + beta-D-Gentiobiosyl crocetin <=> alpha-D-Galactosyl-(1,1')-sn-glycerol 3-phosphate + beta-D-Glucosyl crocetin

47053. R71247
   D-Fructose + beta-D-Gentiobiosyl crocetin <=> Palatinose + beta-D-Glucosyl crocetin

47054. R44542
   dTDP + 6F-alpha-D-Galactosylsucrose <=> dTDP-glucose + Palatinose

47055. R63565
   Orthophosphate + Palatinose <=> D-Glucose + D-Fructose 6-phosphate

47056. R46028
   Orthophosphate + Maltose 6'-phosphate <=> D-Glucose + alpha-D-Glucose 1,6-bisphosphate

47057. R46335
   Orthophosphate + 2-O-(6-Phospho-alpha-mannosyl)-D-glycerate <=> D-Glycerate + alpha-D-Glucose 1,6-bisphosphate

47058. R47262
   Orthophosphate + alpha,alpha'-Trehalose 6-phosphate <=> D-Glucose + alpha-D-Glucose 1,6-bisphosphate

47059. R60031
   ATP + D-Glucose 6-phosphate <=> ADP + alpha-D-Glucose 1,6-bisphosphate

47060. R62521
   ATP + alpha-D-Glucose 1,6-bisphosphate <=> D-Glucose 6-phosphate + Adenosine tetraphosphate

47061. R60681
   ATP + UTP <=> UDP + Adenosine tetraphosphate

47062. R60683
   ATP + dATP <=> dADP + Adenosine tetraphosphate

47063. R20355
   Oxygen + 2 H+ + dADP <=> H2O + ADP

47064. R60713
   Diphosphate + dATP <=> dADP + Polyphosphate

47065. R60745
   UDP + dATP <=> UTP + dADP

47066. R60774
   AMP + dATP <=> ADP + dADP

47067. R60799
   GDP + dATP <=> GTP + dADP

47068. R60828
   GTP + dAMP <=> GDP + dADP

47069. R60867
   RNA + dATP <=> dADP + (5')ppPur-mRNA

47070. R60865
   RNA + UTP <=> UDP + (5')ppPur-mRNA

47071. R60868
   RNA + Nucleoside triphosphate <=> NDP + (5')ppPur-mRNA

47072. R60869
   RNA + dGTP <=> dGDP + (5')ppPur-mRNA

47073. R60870
   RNA + dCTP <=> dCDP + (5')ppPur-mRNA

47074. R60871
   RNA + dTTP <=> dTDP + (5')ppPur-mRNA

47075. R60872
   RNA + dUTP <=> dUDP + (5')ppPur-mRNA

47076. R60688
   dUDP + Adenosine tetraphosphate <=> ATP + dUTP

47077. R60529
   ATP + dUMP <=> AMP + dUTP

47078. R60718
   Diphosphate + dUTP <=> Polyphosphate + dUDP

47079. R60750
   UTP + dUDP <=> UDP + dUTP

47080. R60779
   AMP + dUTP <=> ADP + dUDP

47081. R60804
   GTP + dUDP <=> GDP + dUTP

47082. R60901
   CMP + dUTP <=> CDP + dUDP

47083. R44138
   CDP + Trigalactosyl-diacylglycerol <=> CDP-glucose + Digalactosyl-diacylglycerol

47084. R43023
   ADP + Trigalactosyl-diacylglycerol <=> ADP-glucose + Digalactosyl-diacylglycerol

47085. R43024
   ADP + Digalactosyl-diacylglycerol <=> ADP-glucose + 1,2-Diacyl-3-beta-D-galactosyl-sn-glycerol

47086. R39079
   1,2-Diacyl-3-beta-D-galactosyl-sn-glycerol + 2-Acyl-1-alkyl-sn-glycero-3-phosphate <=> 1-Alkyl-sn-glycero-3-phosphate + Acyl1-monogalactosyl-diacylglycerol

47087. R35670
   2-Acetyl-1-alkyl-sn-glycero-3-phosphate + Thymol <=> 1-Alkyl-sn-glycero-3-phosphate + Thymyl acetate

47088. R35671
   2-Acetyl-1-alkyl-sn-glycero-3-phosphate + Indicine <=> 1-Alkyl-sn-glycero-3-phosphate + Acetylintermedine

47089. R34653
   Cephalosporin C + Indicine <=> Deacetylcephalosporin C + Acetylintermedine

47090. R36177
   Morphine + Acetylintermedine <=> Indicine + 6-Acetylmorphine

47091. R33839
   Tropine + Symlandine <=> Indicine + Tigloidine

47092. R36178
   Morphine + Acetylintermedine <=> Indicine + 3-Acetylmorphine

47093. R36662
   Resorcinol + Acetylintermedine <=> Indicine + Resorcinol monoacetate

47094. R36869
   Acetic ester + Indicine <=> Alcohol + Acetylintermedine

47095. R38068
   N-(Acetyloxy)benzenamine + Indicine <=> Hydroxylaminobenzene + Acetylintermedine

47096. R38908
   O-Acetylneuraminic acid + Indicine <=> Neuraminic acid + Acetylintermedine

47097. R39010
   N-Acetoxy-4-aminobiphenyl + Indicine <=> N-Hydroxy-4-aminobiphenyl + Acetylintermedine

47098. R39581
   alpha-2,8-Linked polymer of sialic acid + Acetylintermedine <=> Polysialic acid acetylated at O-9 + Indicine

47099. R39577
   alpha-2,8-Linked polymer of sialic acid + 17-O-Acetylajmaline <=> Ajmaline + Polysialic acid acetylated at O-9

47100. R39802
   5-(4-Acetoxybut-1-ynyl)-2,2'-bithiophene + Ajmaline <=> 5-(4-Hydroxybut-1-ynyl)-2,2'-bithiophene + 17-O-Acetylajmaline

47101. R39922
   5-(3,4-Diacetoxybut-1-ynyl)-2,2'-bithiophene + Ajmaline <=> 5-(3-Hydroxy-4-acetoxybut-1-ynyl)-2,2'-bithiophene + 17-O-Acetylajmaline

47102. R40042
   Norethindrone + 17-O-Acetylajmaline <=> Ajmaline + Norethindrone acetate

47103. R40244
   Salutaridinol + 17-O-Acetylajmaline <=> 7-O-Acetylsalutaridinol + Ajmaline

47104. R39638
   alpha-2,8-Linked polymer of sialic acid + 7-O-Acetylsalutaridinol <=> Salutaridinol + Polysialic acid acetylated at O-9

47105. R40070
   Norethindrone + 7-O-Acetylsalutaridinol <=> Salutaridinol + Norethindrone acetate

47106. R40174
   1-Organyl-2-lyso-sn-glycero-3-phospholipid + 7-O-Acetylsalutaridinol <=> 1-Radyl-2-acetyl-sn-glycero-3-phospholipid + Salutaridinol

47107. R40160
   1-Organyl-2-lyso-sn-glycero-3-phospholipid + Astragaloside I <=> 1-Radyl-2-acetyl-sn-glycero-3-phospholipid + Isoastragaloside II

47108. R40257
   Salutaridinol + Astragaloside I <=> 7-O-Acetylsalutaridinol + Isoastragaloside II

47109. R40377
   AMP + Astragaloside I <=> Acetyl adenylate + Isoastragaloside II

47110. R126647
   H2O + Isoastragaloside II <=> Acetate + Astragaloside IV

47111. R90764
   Raffinose + Astragaloside VI <=> Lychnose + Astragaloside IV

47112. R92739
   beta-D-Galactoside + Astragaloside VI <=> 6-(alpha-D-Mannosyl)-beta-D-mannosyl-R + Astragaloside IV

47113. R45270
   Dolichyl diphosphate + 6-(2-[N-Acetyl-beta-D-glucosaminyl]-alpha-D-mannosyl)-beta-D-mannosyl-R <=> N-Acetyl-D-glucosaminyldiphosphodolichol + 6-(alpha-D-Mannosyl)-beta-D-mannosyl-R

47114. R45427
   di-trans,poly-cis-Decaprenyl diphosphate + 6-(2-[N-Acetyl-beta-D-glucosaminyl]-alpha-D-mannosyl)-beta-D-mannosyl-R <=> 6-(alpha-D-Mannosyl)-beta-D-mannosyl-R + N-Acetyl-alpha-D-glucosaminyl-diphospho-trans,octacis-decaprenol

47115. R45659
   di-trans,poly-cis-Undecaprenyl diphosphate + 6-(2-[N-Acetyl-beta-D-glucosaminyl]-alpha-D-mannosyl)-beta-D-mannosyl-R <=> N-Acetyl-D-glucosaminyldiphosphoundecaprenol + 6-(alpha-D-Mannosyl)-beta-D-mannosyl-R

47116. R45545
   di-trans,poly-cis-Undecaprenyl diphosphate + [Protein]-3-O-(N-acetyl-D-glucosaminyl)-L-serine <=> Tropomyosin + N-Acetyl-D-glucosaminyldiphosphoundecaprenol

47117. R45546
   di-trans,poly-cis-Undecaprenyl diphosphate + [Protein]-3-O-(N-acetyl-D-glucosaminyl)-L-threonine <=> N-Acetyl-D-glucosaminyldiphosphoundecaprenol + Myosin heavy chain

47118. R45584
   di-trans,poly-cis-Undecaprenyl diphosphate + 3-O-[N-Acetyl-beta-D-galactosaminyl-(1->3)-N-acetyl-beta-D-glucosaminyl-(1->4)-alpha-D-mannosyl]-L-threonyl-[protein] <=> N-Acetyl-D-glucosaminyldiphosphoundecaprenol + 3-O-[N-Acetyl-beta-D-glucosaminyl-(1->4)-alpha-D-mannosyl]-L-threonyl-[protein]

47119. R45593
   di-trans,poly-cis-Undecaprenyl diphosphate + 3-O-[N-Acetyl-beta-D-glucosaminyl-(1->4)-alpha-D-mannosyl]-L-threonyl-[protein] <=> N-Acetyl-D-glucosaminyldiphosphoundecaprenol + 3-O-(alpha-D-Mannosyl)-L-threonyl-[protein]

47120. R45608
   di-trans,poly-cis-Undecaprenyl diphosphate + N-Acetyl-D-glucosaminyl-poly(ribitol phosphate) <=> Poly(ribitol phosphate) + N-Acetyl-D-glucosaminyldiphosphoundecaprenol

47121. R45615
   di-trans,poly-cis-Undecaprenyl diphosphate + N-Acetyl-D-galactosaminyl-1,4-beta-N-acetylneuraminyl-2,3-alpha-D-galactosyl-1,4-beta-D-glucosylceramide <=> N-Acetyl-D-glucosaminyldiphosphoundecaprenol + GM3

47122. R45621
   N-Acetyl-D-glucosaminyldiphosphoundecaprenol + alpha-D-Galactosyl-diphosphoundecaprenol <=> di-trans,poly-cis-Undecaprenyl diphosphate + beta-D-Glucosyl-1,4-N-acetyl-D-glucosaminyldiphosphoundecaprenol

47123. R45486
   di-trans,poly-cis-Undecaprenyl diphosphate + trans-Crocetin (beta-D-glucosyl) (beta-D-gentibiosyl) ester <=> alpha-D-Galactosyl-diphosphoundecaprenol + Bis(beta-D-glucosyl) crocetin

47124. R63323
   Orthophosphate + trans-Crocetin (beta-D-glucosyl) (beta-D-gentibiosyl) ester <=> D-Glucose 1-phosphate + Bis(beta-D-glucosyl) crocetin

47125. R46211
   Orthophosphate + Carnosifloside III <=> D-Glucose 1-phosphate + Carnosifloside I

47126. R46213
   Orthophosphate + k-Strophanthin-beta <=> D-Glucose 1-phosphate + Cymarin

47127. R46214
   Orthophosphate + Timosaponin A-III <=> D-Glucose 1-phosphate + Asparagoside A

47128. R46215
   Orthophosphate + Avenacoside B <=> D-Glucose 1-phosphate + Avenacoside A

47129. R46216
   Orthophosphate + Gracillin <=> D-Glucose 1-phosphate + Yamogenin 3-O-neohesperidoside

47130. R46217
   Orthophosphate + Deltonin <=> D-Glucose 1-phosphate + Yamogenin 3-O-neohesperidoside

47131. R46218
   Orthophosphate + Musennin <=> D-Glucose 1-phosphate + Desglucomusennin

47132. R46220
   Orthophosphate + Spinasaponin A <=> D-Glucose 1-phosphate + Oleanoic acid 3-O-glucuronide

47133. R46221
   Orthophosphate + Agavoside A <=> D-Glucose 1-phosphate + Hecogenin

47134. R46222
   Orthophosphate + Decuroside III <=> D-Glucose 1-phosphate + Nodakenin

47135. R46223
   Orthophosphate + Vernoflexuoside <=> D-Glucose 1-phosphate + Zaluzanin C

47136. R46224
   Orthophosphate + Geniposide <=> D-Glucose 1-phosphate + Genipin

47137. R46225
   Orthophosphate + 8-Epiiridodial glucoside <=> D-Glucose 1-phosphate + cis-trans-Nepetalactol

47138. R46228
   D-Glucose 1-phosphate + Pelargonidin 3-O-glucoside <=> Orthophosphate + Pelargonidin 3-O-sophoroside

47139. R43399
   GDP + Pelargonidin 3-O-sophoroside <=> GDP-mannose + Pelargonidin 3-O-glucoside

47140. R43372
   GDP-mannose + beta-Thujaplicin <=> GDP + Hinokitiol glucoside

47141. R42641
   UDP-glucose + beta-Thujaplicin <=> UDP + Hinokitiol glucoside

47142. R128485
   H2O + Hinokitiol glucoside <=> D-Glucose + beta-Thujaplicin

47143. R46031
   D-Glucose + Myosin heavy-chain phosphate <=> Orthophosphate + 3-O-(alpha-D-Mannosyl)-L-threonyl-[protein]

47144. R45592
   di-trans,poly-cis-Undecaprenyl diphosphate + 3-O-(alpha-D-Mannosyl)-L-threonyl-[protein] <=> Myosin heavy chain + alpha-D-Galactosyl-diphosphoundecaprenol

47145. R46715
   Myosin heavy chain + Polyprenylphosphate-glucose <=> Polyprenyl phosphate + 3-O-(alpha-D-Mannosyl)-L-threonyl-[protein]

47146. R46716
   Myosin heavy chain + beta-D-Mannosylphosphodecaprenol <=> Decaprenol phosphate + 3-O-(alpha-D-Mannosyl)-L-threonyl-[protein]

47147. R46718
   Myosin heavy chain + beta-D-Glucosyl-1-phosphoundecaprenol <=> all-trans-Undecaprenyl phosphate + 3-O-(alpha-D-Mannosyl)-L-threonyl-[protein]

47148. R46720
   Myosin heavy chain + 6-(D-Glucose-1-phospho)-D-mannosylglycoprotein <=> 6-Phospho-beta-D-galactoside + 3-O-(alpha-D-Mannosyl)-L-threonyl-[protein]

47149. R47012
   N-Acetyl-D-glucosamine 1-phosphate + 3-O-(alpha-D-Mannosyl)-L-threonyl-[protein] <=> Orthophosphate + 3-O-[N-Acetyl-beta-D-glucosaminyl-(1->4)-alpha-D-mannosyl]-L-threonyl-[protein]

47150. R47011
   N-Acetyl-D-glucosamine 1-phosphate + 3-O-[N-Acetyl-beta-D-glucosaminyl-(1->4)-alpha-D-mannosyl]-L-threonyl-[protein] <=> Orthophosphate + 3-O-[N-Acetyl-beta-D-galactosaminyl-(1->3)-N-acetyl-beta-D-glucosaminyl-(1->4)-alpha-D-mannosyl]-L-threonyl-[protein]

47151. R47235
   Glycoprotein N-acetyl-D-glucosaminyl-phospho-D-mannose + 3-O-[N-Acetyl-beta-D-glucosaminyl-(1->4)-alpha-D-mannosyl]-L-threonyl-[protein] <=> 6-Phospho-beta-D-galactoside + 3-O-[N-Acetyl-beta-D-galactosaminyl-(1->3)-N-acetyl-beta-D-glucosaminyl-(1->4)-alpha-D-mannosyl]-L-threonyl-[protein]

47152. R96010
   beta-D-Galactosyl-(1->4)-beta-N-acetyl-D-glucosaminyl-R + 3-O-[N-Acetyl-beta-D-galactosaminyl-(1->3)-N-acetyl-beta-D-glucosaminyl-(1->4)-alpha-D-mannosyl]-L-threonyl-[protein] <=> N-Acetyl-beta-D-glucosaminyl-1,6-beta-D-galactosyl-1,4-N-acetyl-D-glucosaminyl-R + 3-O-[N-Acetyl-beta-D-glucosaminyl-(1->4)-alpha-D-mannosyl]-L-threonyl-[protein]

47153. R47236
   Glycoprotein N-acetyl-D-glucosaminyl-phospho-D-mannose + 3-O-(alpha-D-Mannosyl)-L-threonyl-[protein] <=> 6-Phospho-beta-D-galactoside + 3-O-[N-Acetyl-beta-D-glucosaminyl-(1->4)-alpha-D-mannosyl]-L-threonyl-[protein]

47154. R96008
   beta-D-Galactosyl-(1->4)-beta-N-acetyl-D-glucosaminyl-R + 3-O-[N-Acetyl-beta-D-glucosaminyl-(1->4)-alpha-D-mannosyl]-L-threonyl-[protein] <=> N-Acetyl-beta-D-glucosaminyl-1,6-beta-D-galactosyl-1,4-N-acetyl-D-glucosaminyl-R + 3-O-(alpha-D-Mannosyl)-L-threonyl-[protein]

47155. R65237
   D-Glucose + 3-O-(alpha-D-Mannosyl)-L-threonyl-[protein] <=> Isomaltose + Myosin heavy chain

47156. R46717
   Myosin heavy chain + N-Acetyl-D-glucosamine 1-phosphate <=> Orthophosphate + [Protein]-3-O-(N-acetyl-D-glucosaminyl)-L-threonine

47157. R46259
   N-Acetyl-D-glucosamine + [Protein]-FMN-L-Threonine <=> FMN + [Protein]-3-O-(N-acetyl-D-glucosaminyl)-L-threonine

47158. R46267
   N-Acetyl-D-glucosamine + Myosin heavy-chain phosphate <=> Orthophosphate + [Protein]-3-O-(N-acetyl-D-glucosaminyl)-L-threonine

47159. R46721
   Myosin heavy chain + Glycoprotein N-acetyl-D-glucosaminyl-phospho-D-mannose <=> 6-Phospho-beta-D-galactoside + [Protein]-3-O-(N-acetyl-D-glucosaminyl)-L-threonine

47160. R96006
   beta-D-Galactosyl-(1->4)-beta-N-acetyl-D-glucosaminyl-R + [Protein]-3-O-(N-acetyl-D-glucosaminyl)-L-threonine <=> Myosin heavy chain + N-Acetyl-beta-D-glucosaminyl-1,6-beta-D-galactosyl-1,4-N-acetyl-D-glucosaminyl-R

47161. R60212
   ATP + Myosin heavy chain <=> ADP + Myosin heavy-chain phosphate

47162. R62549
   ATP + Myosin heavy-chain phosphate <=> Myosin heavy chain + Adenosine tetraphosphate

47163. R63505
   Orthophosphate + Myosin heavy-chain phosphate <=> Diphosphate + Myosin heavy chain

47164. R64149
   Diphosphate + Myosin heavy-chain phosphate <=> Polyphosphate + Myosin heavy chain

47165. R64473
   UDP + Myosin heavy-chain phosphate <=> UTP + Myosin heavy chain

47166. R64891
   AMP + [Protein]-FMN-L-Threonine <=> FAD + Myosin heavy chain

47167. R64983
   AMP + Myosin heavy-chain phosphate <=> ADP + Myosin heavy chain

47168. R65343
   D-Glucose + Myosin heavy-chain phosphate <=> D-Glucose 6-phosphate + Myosin heavy chain

47169. R65818
   GDP + Myosin heavy-chain phosphate <=> GTP + Myosin heavy chain

47170. R66052
   DNA + Myosin heavy-chain phosphate <=> 5'-Phospho-DNA + Myosin heavy chain

47171. R65953
   DNA + 3-Dehydro-L-gulonate 6-phosphate <=> 3-Dehydro-L-gulonate + 5'-Phospho-DNA

47172. R65954
   DNA + trans-Zeatin riboside monophosphate <=> 5'-Phospho-DNA + trans-Zeatin riboside

47173. R62355
   ATP + trans-Zeatin riboside <=> AMP + trans-Zeatin riboside diphosphate

47174. R60996
   UTP + trans-Zeatin riboside monophosphate <=> UDP + trans-Zeatin riboside diphosphate

47175. R61095
   ITP + trans-Zeatin riboside triphosphate <=> Inosine 5'-tetraphosphate + trans-Zeatin riboside diphosphate

47176. R61122
   UMP + trans-Zeatin riboside triphosphate <=> UDP + trans-Zeatin riboside diphosphate

47177. R61147
   Dolichyl phosphate + trans-Zeatin riboside triphosphate <=> Dolichyl diphosphate + trans-Zeatin riboside diphosphate

47178. R61170
   D-Ribose 5-phosphate + trans-Zeatin riboside triphosphate <=> D-Ribose 5-diphosphate + trans-Zeatin riboside diphosphate

47179. R61199
   IMP + trans-Zeatin riboside triphosphate <=> IDP + trans-Zeatin riboside diphosphate

47180. R61079
   ITP + 5'-Phosphodinucleotide <=> IDP + Oligonucleotide 5'-diphosphate

47181. R61080
   ITP + (5')ppPur-mRNA <=> IDP + 5'-Triphospho-[mRNA]

47182. R61081
   ITP + Decaprenol phosphate <=> IDP + di-trans,poly-cis-Decaprenyl diphosphate

47183. R61082
   ITP + Adenosine tetraphosphate <=> IDP + Adenosine 5'-pentaphosphate

47184. R61083
   ITP + Deoxy-5-methylcytidylate <=> IDP + 5-Methyldeoxycytidine diphosphate

47185. R61084
   ITP + Deoxynucleoside diphosphate <=> IDP + Deoxynucleoside triphosphate

47186. R61085
   ITP + 5-Hydroxymethyldeoxycytidylate <=> IDP + 2'-Deoxy-5-hydroxymethylcytidine-5'-diphosphate

47187. R61086
   ITP + 7-Methylguanosine 5'-phosphate <=> IDP + N7-Methylguanosine 5'-diphosphate

47188. R61087
   ITP + 6-Thioinosine-5'-monophosphate <=> IDP + 6-Mercaptopurine ribonucleoside 5'-diphosphate

47189. R61088
   ITP + N6-(delta2-Isopentenyl)-adenosine 5'-monophosphate <=> IDP + Isopentenyladenosine-5'-diphosphate

47190. R61089
   ITP + 2'-Deoxyinosine 5'-phosphate <=> IDP + dIDP

47191. R61090
   ITP + 1-Diphosinositol pentakisphosphate <=> IDP + 1D-myo-Inositol 1,5-bis(diphosphate) 2,3,4,6-tetrakisphosphate

47192. R61091
   ITP + 2'-Deoxy-5-hydroxymethylcytidine-5'-diphosphate <=> IDP + 2'-Deoxy-5-hydroxymethylcytidine-5'-triphosphate

47193. R61140
   UMP + Inosine 5'-tetraphosphate <=> UTP + IDP

47194. R61190
   D-Ribose 5-phosphate + Inosine 5'-tetraphosphate <=> IDP + Ribose triphosphate

47195. R61197
   IMP + 6-Mercaptopurine ribonucleoside triphosphate <=> IDP + 6-Mercaptopurine ribonucleoside 5'-diphosphate

47196. R61198
   IMP + Isopentenyladenosine-5'-triphosphate <=> IDP + Isopentenyladenosine-5'-diphosphate

47197. R61200
   IMP + 8-Oxo-dGTP <=> IDP + 8-Oxo-dGDP

47198. R61202
   IMP + Adenosine 5'-pentaphosphate <=> IDP + Adenosine tetraphosphate

47199. R61203
   IMP + 5'-Triphospho-[mRNA] <=> IDP + (5')ppPur-mRNA

47200. R61204
   IMP + Ribose triphosphate <=> IDP + D-Ribose 5-diphosphate

47201. R61205
   IMP + XTP <=> IDP + XDP

47202. R61206
   IMP + Deoxynucleoside triphosphate <=> IDP + Deoxynucleoside diphosphate

47203. R61207
   IMP + dITP <=> IDP + dIDP

47204. R61208
   IMP + dXTP <=> IDP + dXDP

47205. R61209
   IMP + dATP <=> IDP + dADP

47206. R61210
   IMP + Nucleoside triphosphate <=> IDP + NDP

47207. R61211
   IMP + dGTP <=> IDP + dGDP

47208. R61212
   IMP + dCTP <=> IDP + dCDP

47209. R61213
   IMP + dTTP <=> IDP + dTDP

47210. R61214
   IMP + dUTP <=> IDP + dUDP

47211. R61215
   IMP + Thiamin triphosphate <=> Thiamin diphosphate + IDP

47212. R61216
   IMP + Farnesyl triphosphate <=> IDP + trans,trans-Farnesyl diphosphate

47213. R61217
   IMP + Inosine 5'-tetraphosphate <=> ITP + IDP

47214. R61218
   IMP + Adenosine tetraphosphate <=> ATP + IDP

47215. R61219
   IMP + Guanosine 3'-diphosphate 5'-triphosphate <=> IDP + Guanosine 3',5'-bis(diphosphate)

47216. R61220
   IMP + 2'-Deoxy-5-hydroxymethylcytidine-5'-triphosphate <=> IDP + 2'-Deoxy-5-hydroxymethylcytidine-5'-diphosphate

47217. R61293
   GMP + Inosine 5'-tetraphosphate <=> GTP + IDP

47218. R61317
   5'-Phosphomononucleotide + Inosine 5'-tetraphosphate <=> IDP + Nucleoside triphosphate

47219. R61394
   dCMP + Inosine 5'-tetraphosphate <=> IDP + dCTP

47220. R61484
   dAMP + Inosine 5'-tetraphosphate <=> IDP + dATP

47221. R61506
   dGMP + Inosine 5'-tetraphosphate <=> IDP + dGTP

47222. R61544
   dTMP + Inosine 5'-tetraphosphate <=> IDP + dTTP

47223. R61566
   dUMP + Inosine 5'-tetraphosphate <=> IDP + dUTP

47224. R61729
   Deoxyribonucleotide + Inosine 5'-tetraphosphate <=> IDP + Deoxynucleoside triphosphate

47225. R61753
   Xanthosine 5'-phosphate + Inosine 5'-tetraphosphate <=> IDP + XTP

47226. R61776
   2-Deoxy-D-ribose 5-phosphate + Inosine 5'-tetraphosphate <=> IDP + Deoxyribose triphosphate

47227. R60539
   ATP + 2-Deoxy-D-ribose 5-phosphate <=> AMP + Deoxyribose triphosphate

47228. R61775
   2-Deoxy-D-ribose 5-phosphate + Adenosine 5'-pentaphosphate <=> ATP + Deoxyribose triphosphate

47229. R63265
   ADP + 2-Deoxy-D-ribose 5-phosphate <=> Adenosine + Deoxyribose triphosphate

47230. R64345
   UDP + 2-Deoxy-D-ribose 5-phosphate <=> Uridine + Deoxyribose triphosphate

47231. R65135
   AMP + Deoxyribose triphosphate <=> Deoxyribose + Adenosine tetraphosphate

47232. R62557
   ATP + 2-Deoxy-D-ribose 5-phosphate <=> Deoxyribose + Adenosine tetraphosphate

47233. R62885
   NADPH + Deoxyribose <=> NADH|DPNH|Reducednicotinamide adenine dinucleotide| + 2-Deoxy-D-ribose 5-phosphate

47234. R22052
   NADH|DPNH|Reducednicotinamide adenine dinucleotide| + H+ + 2-Hydroxyphytanoyl-CoA <=> H2O + NAD+|NAD|Nicotinamideadenine dinucleotide|DPN|Diphosphopyridinenucleotide|Nadide| + Phytanoyl-CoA

47235. R20337
   Oxygen + 2 H+ + Phytanoyl-CoA <=> H2O + 2-Hydroxyphytanoyl-CoA

47236. R118011
   Succinate + 2-Hydroxyphytanoyl-CoA <=> Succinyl-CoA + L-2-Hydroxyphytanate

47237. R118140
   Carboxylate + 2-Hydroxyphytanoyl-CoA <=> Acyl-CoA|Acylcoenzyme A| + L-2-Hydroxyphytanate

47238. R118249
   Malonate + 2-Hydroxyphytanoyl-CoA <=> Malonyl-CoA + L-2-Hydroxyphytanate

47239. R118401
   beta-Alanyl-CoA + L-2-Hydroxyphytanate <=> beta-Alanine + 2-Hydroxyphytanoyl-CoA

47240. R118622
   Biotin + 2-Hydroxyphytanoyl-CoA <=> Biotinyl-CoA + L-2-Hydroxyphytanate

47241. R118553
   Biotin + Oxalyl-CoA <=> Oxalate + Biotinyl-CoA

47242. R118555
   Biotin + Acetoacetyl-CoA <=> Acetoacetate + Biotinyl-CoA

47243. R118556
   Biotin + (S)-3-Hydroxy-3-methylglutaryl-CoA <=> Biotinyl-CoA + 3-Hydroxy-3-methylglutarate

47244. R118558
   Biotin + Sinapoyl-CoA <=> Sinapate + Biotinyl-CoA

47245. R118560
   Biotin + Oleoyl-CoA <=> (9Z)-Octadecenoic acid + Biotinyl-CoA

47246. R118561
   Glutarate + Biotinyl-CoA <=> Biotin + Glutaryl-CoA

47247. R118562
   Biotin + Itaconyl-CoA <=> Itaconate + Biotinyl-CoA

47248. R118563
   Biotin + Cinnamoyl-CoA <=> trans-Cinnamate + Biotinyl-CoA

47249. R118564
   Biotin + (3S)-Citryl-CoA <=> Citrate + Biotinyl-CoA

47250. R42304
   CoA|CoenzymeA|CoA-SH| + Fe(III)dicitrate <=> H2O + Acetyl-CoA|Acetylcoenzyme A| + Oxaloacetate + Citrate

47251. R117945
   Succinyl-CoA + Citrate <=> Succinate + (3S)-Citryl-CoA

47252. R117889
   Succinate + S-(2-Chloroacetyl)glutathione <=> S-Succinylglutathione + Chloroacetic acid

47253. R41411
   L-Arginine + S-Succinylglutathione <=> Glutathione + N2-Succinyl-L-arginine

47254. R41409
   L-Arginine + S-Succinyldihydrolipoamide <=> Dihydrolipoamide + N2-Succinyl-L-arginine

47255. R130041
   H2O + N2-Succinyl-L-arginine <=> Succinate + L-Arginine

47256. R117890
   Succinate + Phenylglyoxylyl-CoA <=> Succinyl-CoA + alpha-Oxo-benzeneacetic acid

47257. R51036
   3-Methyl-2-oxobutanoic acid + L-Phenylglycine <=> L-Valine + alpha-Oxo-benzeneacetic acid

47258. R51212
   2-Oxosuccinamate + L-Phenylglycine <=> L-Asparagine + alpha-Oxo-benzeneacetic acid

47259. R49658
   L-Asparagine + 5-Amino-2-oxopentanoic acid <=> L-Ornithine + 2-Oxosuccinamate

47260. R49659
   L-Ornithine + 2-Oxosuccinamate <=> L-Asparagine + L-Glutamate 5-semialdehyde

47261. R49553
   L-Ornithine + Deamino-alpha-keto-demethylphosphinothricin <=> L-Glutamate 5-semialdehyde + Demethylphosphinothricin

47262. R49555
   L-Ornithine + Methylselenopyruvate <=> L-Glutamate 5-semialdehyde + Se-Methyl-L-selenocysteine

47263. R49557
   L-Ornithine + Malonaldehyde <=> L-Glutamate 5-semialdehyde + 3-Aminopropanal

47264. R49559
   L-Ornithine + LysW-gamma-L-alpha-aminoadipate 6-semialdehyde <=> L-Glutamate 5-semialdehyde + LysW-gamma-L-lysine

47265. R49561
   L-Ornithine + 2-Oxo-4-phenylbutyric acid <=> L-Glutamate 5-semialdehyde + L-Homophenylalanine

47266. R49563
   L-Glutamate 5-semialdehyde + (2R,3R)-3-Methylornithinyl-N6-lysine <=> L-Ornithine + (2R,3R)-3-Methylglutamyl-5-semialdehyde-N6-lysine

47267. R48541
   6-Amino-2-oxohexanoate + (2R,3R)-3-Methylornithinyl-N6-lysine <=> L-Lysine + (2R,3R)-3-Methylglutamyl-5-semialdehyde-N6-lysine

47268. R48542
   L-2-Aminoadipate 6-semialdehyde + (2R,3R)-3-Methylornithinyl-N6-lysine <=> L-Lysine + (2R,3R)-3-Methylglutamyl-5-semialdehyde-N6-lysine

47269. R48817
   L-Arginine + (2R,3R)-3-Methylglutamyl-5-semialdehyde-N6-lysine <=> 5-Guanidino-2-oxopentanoate + (2R,3R)-3-Methylornithinyl-N6-lysine

47270. R48963
   2-Oxoglutaramate + (2R,3R)-3-Methylornithinyl-N6-lysine <=> L-Glutamine + (2R,3R)-3-Methylglutamyl-5-semialdehyde-N6-lysine

47271. R49108
   Hydroxypyruvate + (2R,3R)-3-Methylornithinyl-N6-lysine <=> L-Serine + (2R,3R)-3-Methylglutamyl-5-semialdehyde-N6-lysine

47272. R49249
   Aldehyde + (2R,3R)-3-Methylornithinyl-N6-lysine <=> Primary amine + (2R,3R)-3-Methylglutamyl-5-semialdehyde-N6-lysine

47273. R49398
   4-Methylthio-2-oxobutanoic acid + (2R,3R)-3-Methylornithinyl-N6-lysine <=> L-Methionine + (2R,3R)-3-Methylglutamyl-5-semialdehyde-N6-lysine

47274. R49562
   5-Amino-2-oxopentanoic acid + (2R,3R)-3-Methylornithinyl-N6-lysine <=> L-Ornithine + (2R,3R)-3-Methylglutamyl-5-semialdehyde-N6-lysine

47275. R49820
   Indolepyruvate + (2R,3R)-3-Methylornithinyl-N6-lysine <=> L-Tryptophan + (2R,3R)-3-Methylglutamyl-5-semialdehyde-N6-lysine

47276. R49959
   Phenylpyruvate + (2R,3R)-3-Methylornithinyl-N6-lysine <=> L-Phenylalanine + (2R,3R)-3-Methylglutamyl-5-semialdehyde-N6-lysine

47277. R50097
   3-(4-Hydroxyphenyl)pyruvate + (2R,3R)-3-Methylornithinyl-N6-lysine <=> L-Tyrosine + (2R,3R)-3-Methylglutamyl-5-semialdehyde-N6-lysine

47278. R50231
   Acetaldehyde + (2R,3R)-3-Methylornithinyl-N6-lysine <=> Ethylamine + (2R,3R)-3-Methylglutamyl-5-semialdehyde-N6-lysine

47279. R50373
   Mercaptopyruvate + (2R,3R)-3-Methylornithinyl-N6-lysine <=> L-Cysteine + (2R,3R)-3-Methylglutamyl-5-semialdehyde-N6-lysine

47280. R50508
   3-Oxopropanoate + (2R,3R)-3-Methylornithinyl-N6-lysine <=> beta-Alanine + (2R,3R)-3-Methylglutamyl-5-semialdehyde-N6-lysine

47281. R50639
   2-Oxobutanoate + (2R,3R)-3-Methylornithinyl-N6-lysine <=> D-2-Aminobutyrate + (2R,3R)-3-Methylglutamyl-5-semialdehyde-N6-lysine

47282. R50778
   4-Methyl-2-oxopentanoate + (2R,3R)-3-Methylornithinyl-N6-lysine <=> L-Leucine + (2R,3R)-3-Methylglutamyl-5-semialdehyde-N6-lysine

47283. R50765
   L-Leucine + Pyruvophenone <=> 4-Methyl-2-oxopentanoate + D-Cathinone

47284. R50766
   L-Leucine + 2-Oxo-10-methylthiodecanoic acid <=> 4-Methyl-2-oxopentanoate + Hexahomomethionine

47285. R49538
   L-Ornithine + 2-Oxo-10-methylthiodecanoic acid <=> 5-Amino-2-oxopentanoic acid + Hexahomomethionine

47286. R49808
   L-Tryptophan + 2-Oxo-10-methylthiodecanoic acid <=> Indolepyruvate + Hexahomomethionine

47287. R49947
   L-Phenylalanine + 2-Oxo-10-methylthiodecanoic acid <=> Phenylpyruvate + Hexahomomethionine

47288. R50085
   L-Tyrosine + 2-Oxo-10-methylthiodecanoic acid <=> 3-(4-Hydroxyphenyl)pyruvate + Hexahomomethionine

47289. R48630
   L-Lysine + 3-(4-Hydroxyphenyl)pyruvate <=> L-Tyrosine + L-2-Aminoadipate 6-semialdehyde

47290. R48079
   Oxaloacetate + L-Lysine <=> L-Aspartate + L-2-Aminoadipate 6-semialdehyde

47291. R48303
   L-Lysine + Glyoxylate <=> Glycine + L-2-Aminoadipate 6-semialdehyde

47292. R48498
   L-Lysine + Glyoxal <=> L-2-Aminoadipate 6-semialdehyde + Aminoacetaldehyde

47293. R48510
   L-Lysine + Hydroxypyruvaldehyde phosphate <=> L-2-Aminoadipate 6-semialdehyde + 3-Amino-2-oxopropyl phosphate

47294. R48516
   L-Lysine + Pyruvophenone <=> L-2-Aminoadipate 6-semialdehyde + D-Cathinone

47295. R48534
   L-Lysine + Methylselenopyruvate <=> L-2-Aminoadipate 6-semialdehyde + Se-Methyl-L-selenocysteine

47296. R48538
   L-Lysine + LysW-gamma-L-alpha-aminoadipate 6-semialdehyde <=> L-2-Aminoadipate 6-semialdehyde + LysW-gamma-L-lysine

47297. R48537
   L-Lysine + LysW-gamma-L-alpha-aminoadipate 6-semialdehyde <=> 6-Amino-2-oxohexanoate + LysW-gamma-L-lysine

47298. R48815
   L-Arginine + LysW-gamma-L-alpha-aminoadipate 6-semialdehyde <=> 5-Guanidino-2-oxopentanoate + LysW-gamma-L-lysine

47299. R48961
   L-Glutamine + LysW-gamma-L-alpha-aminoadipate 6-semialdehyde <=> 2-Oxoglutaramate + LysW-gamma-L-lysine

47300. R49106
   L-Serine + LysW-gamma-L-alpha-aminoadipate 6-semialdehyde <=> Hydroxypyruvate + LysW-gamma-L-lysine

47301. R48831
   L-Arginine + Hydroxypyruvate <=> L-Serine + 5-Guanidino-2-oxopentanoate

47302. R48694
   L-Lysine + 5-Guanidino-2-oxopentanoate <=> L-Arginine + 6-Amino-2-oxohexanoate

47303. R48543
   6-Amino-2-oxohexanoate + 2'-Deamino-2'-hydroxyneamine <=> L-Lysine + 2'-Deamino-2'-hydroxy-6'-dehydroparomamine

47304. R48544
   L-Lysine + 2'-Deamino-2'-hydroxy-6'-dehydroparomamine <=> L-2-Aminoadipate 6-semialdehyde + 2'-Deamino-2'-hydroxyneamine

47305. R48818
   L-Arginine + 2'-Deamino-2'-hydroxy-6'-dehydroparomamine <=> 5-Guanidino-2-oxopentanoate + 2'-Deamino-2'-hydroxyneamine

47306. R48964
   2-Oxoglutaramate + 2'-Deamino-2'-hydroxyneamine <=> L-Glutamine + 2'-Deamino-2'-hydroxy-6'-dehydroparomamine

47307. R49109
   Hydroxypyruvate + 2'-Deamino-2'-hydroxyneamine <=> L-Serine + 2'-Deamino-2'-hydroxy-6'-dehydroparomamine

47308. R49250
   Aldehyde + 2'-Deamino-2'-hydroxyneamine <=> Primary amine + 2'-Deamino-2'-hydroxy-6'-dehydroparomamine

47309. R49399
   4-Methylthio-2-oxobutanoic acid + 2'-Deamino-2'-hydroxyneamine <=> L-Methionine + 2'-Deamino-2'-hydroxy-6'-dehydroparomamine

47310. R49564
   5-Amino-2-oxopentanoic acid + 2'-Deamino-2'-hydroxyneamine <=> L-Ornithine + 2'-Deamino-2'-hydroxy-6'-dehydroparomamine

47311. R49565
   L-Ornithine + 2'-Deamino-2'-hydroxy-6'-dehydroparomamine <=> L-Glutamate 5-semialdehyde + 2'-Deamino-2'-hydroxyneamine

47312. R49567
   L-Ornithine + (3S)-2-Oxo-3-phenylbutanoate <=> L-Glutamate 5-semialdehyde + (2S,3S)-3-Methylphenylalanine

47313. R49569
   L-Ornithine + C20911 <=> L-Glutamate 5-semialdehyde + C20912

47314. R49571
   L-Ornithine + LysW-L-glutamate 5-semialdehyde <=> L-Glutamate 5-semialdehyde + LysW-L-ornithine

47315. R49573
   L-Ornithine + 2-Oxoadipate <=> L-2-Aminoadipate + L-Glutamate 5-semialdehyde

47316. R49575
   L-Ornithine + Indolepyruvate <=> L-Tryptophan + L-Glutamate 5-semialdehyde

47317. R49577
   L-Glutamate 5-semialdehyde + 3-Aminobutanoyl-CoA <=> L-Ornithine + Acetoacetyl-CoA

47318. R42209
   H2O + Acetoacetyl-CoA + S-Acetyldihydrolipoamide <=> (S)-3-Hydroxy-3-methylglutaryl-CoA + Dihydrolipoamide

47319. R42238
   H2O + Acetoacetyl-CoA + S-Acetylthioethanolamine <=> (S)-3-Hydroxy-3-methylglutaryl-CoA + Cysteamine

47320. R42126
   H2O + S-Acetylthioethanolamine + delta1-Piperideine-2-carboxylate <=> Cysteamine + 6-Acetamido-2-oxohexanoate

47321. R42127
   H2O + S-Acetylthioethanolamine + 2,3,4,5-Tetrahydrodipicolinate <=> Cysteamine + N-Acetyl-L-2-amino-6-oxopimelate

47322. R42217
   H2O + S-Acetylthioethanolamine + 7-Methyl-3-oxo-6-octenoyl-CoA <=> Cysteamine + 3-Hydroxy-3-(4-methylpent-3-en-1-yl)glutaryl-CoA

47323. R42224
   H2O + S-Acetylthioethanolamine + Aluminum acetoacetate <=> 2 Acetoacetate + Cysteamine + 3-Hydroxy-3-methylglutarate

47324. R42225
   H2O + Acetaldehyde + S-Acetylthioethanolamine <=> (R)-3-Hydroxybutanoate + Cysteamine

47325. R42228
   H2O + Acetoacetate + S-Acetylthioethanolamine <=> Cysteamine + 3-Hydroxy-3-methylglutarate

47326. R42231
   H2O + Acetylpyruvate + S-Acetylthioethanolamine <=> Cysteamine + 4-Hydroxy-4-methyl-2-oxoadipate

47327. R42236
   H2O + Formaldehyde + S-Acetylthioethanolamine <=> 3-Hydroxypropanoate + Cysteamine

47328. R42239
   H2O + Betaine aldehyde + S-Acetylthioethanolamine <=> L-Carnitine + Cysteamine

47329. R42241
   H2O + S-Acetylthioethanolamine + Methyloxaloacetate <=> Cysteamine + 2-Methylcitrate

47330. R42242
   H2O + S-Acetylthioethanolamine + 2-Oxopentanoic acid <=> Cysteamine + (R)-2-(n-Propyl)-malate

47331. R42243
   H2O + S-Acetylthioethanolamine + 3-(Hydrohydroxyphosphoryl)pyruvate <=> Cysteamine + 2-Phosphinomethylmalate

47332. R42244
   H2O + S-Acetylthioethanolamine + Aminoacetaldehyde <=> Cysteamine + 4-Amino-3-hydroxybutanoate

47333. R42245
   H2O + S-Acetylthioethanolamine + 2-Aminomalonate semialdehyde <=> Cysteamine + 3-Hydroxy-L-glutamate

47334. R127327
   Acetate + Cysteamine <=> H2O + S-Acetylthioethanolamine

47335. R129435
   Ethanolamine + Thioacetate <=> H2O + S-Acetylthioethanolamine

47336. R130062
   H2O + S-Acetylphosphopantetheine <=> D-4'-Phosphopantothenate + S-Acetylthioethanolamine

47337. R60289
   ATP + Calcium pantothenate <=> ADP + Pantothenate + D-4'-Phosphopantothenate

47338. R62876
   NADPH + Pantothenate <=> NADH|DPNH|Reducednicotinamide adenine dinucleotide| + D-4'-Phosphopantothenate

47339. R62966
   NADPH + Calcium pantothenate <=> NADH|DPNH|Reducednicotinamide adenine dinucleotide| + Pantothenate + D-4'-Phosphopantothenate

47340. R63124
   NADP+|NADP|Nicotinamideadenine dinucleotide phosphate|beta-Nicotinamideadenine dinucleotide phosphate|TPN|Triphosphopyridinenucleotide| + Pantothenate <=> NAD+|NAD|Nicotinamideadenine dinucleotide|DPN|Diphosphopyridinenucleotide|Nadide| + D-4'-Phosphopantothenate